Pyruvate metabolism in Mus musculus
Subsystem of Mus musculus (BaloniLab/iMiceBrain), a genome-scale metabolic model of Mus musculus. It holds 29 reactions and 40 genes.

1. Acetone monooxygenase
   Oxygen + H+ + NADPH + Acetone → H2O + NADP+ + Hydroxyacetone  (cytoplasm)
   Genes: Cyp2e1
   MetaNetX MNXR95423

2. Acetol monooxygenase
   Oxygen + H+ + NADPH + Hydroxyacetone → 2 H2O + NADP+ + Methylglyoxal  (cytoplasm)
   Genes: Cyp2e1
   MetaNetX MNXR95422

3. Aldose reductase (methylglyoxal), EC 1.1.1.-
   H+ + NADPH + Methylglyoxal → NADP+ + Hydroxyacetone  (cytoplasm)
   Genes: Akr1a1 or Akr7a5 or Akr1b1
   Rhea 27986, 27987; KEGG R02528; MetaNetX MNXR95788

4. Aldose reductase (acetol)
   H+ + NADPH + Hydroxyacetone → NADP+ + (S)-Propane-1,2-Diol  (cytoplasm)
   Genes: Akr1a1 or Akr7a5 or Akr1b1
   MetaNetX MNXR95789

5. Lacaldehyde reductase (S-propane-1,2-diol forming), EC 1.1.1.77
   NAD+ + (S)-Propane-1,2-Diol → H+ + NADH + (S)-Lactaldehyde  (cytoplasm)
   Genes: Adh6b or Adh1 or Adh5 or Ptgr3 or Adhfe1 or Adh4 or Adh7
   Rhea 15933, 15934; KEGG R02258; MetaNetX MNXR95714

6. Alcohol dehydrogenase (L-lactaldehyde), EC 1.1.1.21, 1.1.1.6, 1.1.1.78
   NAD+ + (S)-Lactaldehyde → H+ + NADH + Methylglyoxal  (cytoplasm)
   Genes: Adh1 or Adhfe1 or Adh4 or Adh6b or Ptgr3 or Adh5 or Adh7
   KEGG R02531, R10715; MetaNetX MNXR95715

7. Lactoylglutathione lyase, EC 4.4.1.5
   Methylglyoxal + Reduced Glutathione → (R)-S-Lactoylglutathionate  (cytoplasm)
   Genes: Glo1
   Rhea 19069, 19070; KEGG R02530; MetaNetX MNXR100355

8. D-Lactaldehyde NAD+ oxidoreductase (glutathione-formylating)
   NAD+ + (R)-Lactaldehyde + Reduced Glutathione ⇌ H+ + NADH + (R)-S-Lactoylglutathionate  (cytoplasm)
   Genes: Adh5
   KEGG R03082; MetaNetX MNXR101009

9. Hydroxyacylglutathione hydrolase, EC 3.1.2.6
   H2O + (R)-S-Lactoylglutathionate → H+ + Reduced Glutathione + (R)-Lactate  (cytoplasm)
   Genes: Hagh or Haghl
   Rhea 25245, 25246; KEGG R01736; MetaNetX MNXR100353

10. D-lactate dehydrogenase, EC 1.1.1.28
   NAD+ + (R)-Lactate ⇌ H+ + Pyruvate + NADH  (cytoplasm)
   Genes: Ldhd
   Rhea 16369, 16370; KEGG R00704; MetaNetX MNXR101037

11. (R)-Lactate:Ferricytochrome-C 2-Oxidoreductase
   (R)-Lactate [cytoplasm] + 2 Ferricytochrome C [mitochondrion] → 2 H+ [cytoplasm] + Pyruvate [cytoplasm] + 2 Ferrocytochrome C [mitochondrion]
   Genes: Ldhd or Cyb5d1

12. D-Lactaldehyde:NADP+ 1-oxidoreductase
   H+ + NADPH + Methylglyoxal → NADP+ + (R)-Lactaldehyde  (cytoplasm)
   Genes: Grhpr
   MetaNetX MNXR101007

13. Alcohol dehydrogenase (D-lactaldehyde)
   NAD+ + (R)-Lactaldehyde → H+ + NADH + Methylglyoxal  (cytoplasm)
   Genes: Adh1 or Adhfe1 or Adh4 or Adh6b or Ptgr3 or Adh5 or Adh7

14. Lactaldehyde dehydrogenase, EC 1.2.1.23, 1.2.1.3
   H2O + NAD+ + (R)-Lactaldehyde → 2 H+ + NADH + (R)-Lactate  (cytoplasm)
   Genes: Aldh3a1 or Aldh9a1 or Aldh1a2 or Aldh3a2 or Aldh3b3 or Aldh3b2 or Aldh3b1 or Aldh1a1 or Aldh7a1 or Aldh1a3
   KEGG R01735; MetaNetX MNXR101019

15. Propane-1,2-diol:NADP+ 1-oxidoreductase, EC 1.1.1
   H+ + NADPH + (R)-Lactaldehyde → NADP+ + (R)-Propane-1,2-Diol  (cytoplasm)
   Genes: Akr7a5 or Akr1b1 or Akr1a1
   MetaNetX MNXR103108

16. Alcohol dehydrogenase (D-1,2-propanediol), EC 1.1.1.77
   NAD+ + (R)-Propane-1,2-Diol → H+ + NADH + (R)-Lactaldehyde  (cytoplasm)
   Genes: Adh4 or Ptgr3 or Adh1 or Adh5 or Adh7 or Adh6b or Adhfe1
   Rhea 23872, 23873; KEGG R03080; MetaNetX MNXR95713

17. Lactaldehyde dehydrogenase, EC 1.2.1.22
   H2O + NAD+ + (S)-Lactaldehyde → 2 H+ + NADH + (S)-Lactate  (cytoplasm)
   Genes: Aldh3a1 or Aldh9a1 or Aldh1a2 or Aldh3a2 or Aldh3b3 or Aldh3b2 or Aldh3b1 or Aldh1a1 or Aldh7a1 or Aldh1a3
   Rhea 14277, 14278; KEGG R01446; MetaNetX MNXR101018

18. L-Lactate dehydrogenase, cytosolic/mitochondrial
   2 Ferricytochrome C [mitochondrion] + (S)-Lactate [cytoplasm] → 2 H+ [cytoplasm] + Pyruvate [cytoplasm] + 2 Ferrocytochrome C [mitochondrion]
   Genes: Cyb5d1
   MetaNetX MNXR138562

19. Hydroxyacylglutathione hydrolase  mitochondrial, EC 3.1.2.6
   H2O + (R)-S-Lactoylglutathionate → H+ + (R)-Lactate + Reduced Glutathione  (mitochondrion)
   Genes: Hagh
   Rhea 25245, 25246; KEGG R01736; MetaNetX MNXR100353

20. Lactaldehyde dehydrogenase, mitochondrial, EC 1.2.1.22
   H2O + NAD+ + (S)-Lactaldehyde → 2 H+ + NADH + (S)-Lactate  (mitochondrion)
   Genes: Aldh6a1 or Aldh5a1 or Aldh4a1 or Aldh18a1 or Aldh2 or Aldh1b1
   Rhea 14277, 14278; KEGG R01446; MetaNetX MNXR101018

21. L-lactate dehydrogenase, mitochondria, EC 1.1.1.27
   NAD+ + (S)-Lactate ⇌ H+ + NADH + Pyruvate  (mitochondrion)
   Genes: Ldha or Ldhb or Ldhd
   Rhea 23444, 23445; KEGG R00703; MetaNetX MNXR101040

22. Pyruvate carboxylase, EC 6.4.1.1
   Pyruvate + ATP + Bicarbonate → H+ + ADP + Orthophosphate + Oxaloacetate  (mitochondrion)
   Genes: Pcx
   Rhea 20844, 20845; KEGG R00344; MetaNetX MNXR102391

23. Malic enzyme  NAD   mitochondrial, EC 1.1.1.38, 1.1.1.39
   NAD+ + (S)-Malate → CO2 + NADH + Pyruvate  (mitochondrion)
   Genes: Me2
   Rhea 12653, 12654; KEGG R00214; MetaNetX MNXR101446

24. Malic enzyme (NADP), EC 1.1.1.40
   NADP+ + (S)-Malate → Pyruvate + NADPH + CO2  (cytoplasm)
   Genes: Me1
   Rhea 18253, 18254; KEGG R00216; MetaNetX MNXR101443

25. Malic enzyme  NADP   mitochondrial, EC 1.1.1.40
   NADP+ + (S)-Malate → NADPH + CO2 + Pyruvate  (mitochondrion)
   Genes: Me2 or Me3
   Rhea 18253, 18254; KEGG R00216; MetaNetX MNXR101443

26. Methylglyoxal synthase, EC 4.2.3.3
   Dihydroxyacetone Phosphate → Orthophosphate + Methylglyoxal  (cytoplasm)
   Rhea 17937, 17938; KEGG R01016; MetaNetX MNXR101551

27. Methyglyoxylate synthase 2 (from g3p)
   Glyceraldehyde 3-Phosphate → Orthophosphate + Methylglyoxal  (cytoplasm)
   MetaNetX MNXR101552

28. Acetyl CoA hydrolase  mitochondrial  irreversible, EC 3.1.2.1
   H2O + Acetyl Coenzyme A → H+ + CoA + Acetate  (mitochondrion)
   Genes: Acot12
   Rhea 20289, 20290; KEGG R00227; MetaNetX MNXR95363

29. Transport reaction
   Deoxyuridine-5'-Monophosphate [mitochondrion] → Deoxyuridine-5'-Monophosphate [cytoplasm]
   MetaNetX MNXR97813

Genes: Cyp2e1, Adh4, Ptgr3, Adh1, Adh5, Adh7, Adh6b, Adhfe1, Akr1a1, Akr7a5, Akr1b1, Hagh, Aldh3a1, Aldh9a1, Aldh1a2, Aldh3a2, Aldh3b3, Aldh3b2, Aldh3b1, Aldh1a1, Aldh7a1, Aldh1a3, Aldh6a1, Aldh5a1, Aldh4a1, Aldh18a1, Aldh2, Aldh1b1, Ldha, Ldhb, Ldhd, Cyb5d1, Me2, Me1, Me3, Pcx, Acot12, Haghl, Glo1, Grhpr